Glycerophospholipid metabolism in Cronobacter sakazakii 680 (part 1 of 2)
Subsystem of AGORA2 Cronobacter sakazakii 680, a genome-scale metabolic model of Cronobacter sakazakii 680, version 2.01. It holds 161 reactions and 55 genes.

reaction | equation | compartment | EC | gene rule | PMID
AAGPH: 2-Acyl-1-(1-alkenyl)-sn-glycero-3-phosphate hydrolase | 2-Acyl-1-(1-Alkenyl)-Sn-Glycero-3-Phosphate + H2O <-> 1-Alkenyl-2-acylglycerol + 2 H+ + phosphate | cytosol | - | otsB [WP_007850904.1] | -
AIHPDCOATA: 14-methyl-hexa-decanoyl-ACP[acyl-carrier-protein] transferase | 14-methyl-hexa-decanoyl-ACP + CoA <-> acyl carrier protein + fa12coa,Anteiso-C17:0 CoA Anteisoheptadecanoyl-CoA | cytosol | 2.3.1.180 | fabD [WP_007866804.1] or BN126_RS15110 | -
2MBCOATA: 2-methylbutanoyl-CoA[acyl-carrier-protein] transferase | 2-methylbutanoyl-CoA(4-) + acyl carrier protein <-> 2-methylbutanoyl-ACP,2-methylbutyryl-ACP + CoA | cytosol | 2.3.1.180 | fabD [WP_007866804.1] or BN126_RS15110 | -
AIPDCOATA: 12-methyl-tetra-decanoyl-ACP[acyl-carrier-protein] transferase | 12-methyl-tetra-decanoyl-ACP + CoA <-> acyl carrier protein + fa4coa,Anteiso-C15:0 CoA Anteisopentadecanoyl-CoA | cytosol | 2.3.1.180 | fabD [WP_007866804.1] or BN126_RS15110 | -
IBCOATA: 2-methylpropionyl-CoA[acyl-carrier-protein] transferase | acyl carrier protein + isobutyryl-CoA(4-) <-> 2-methylpropionyl-ACP,isobutyryl-ACP + CoA | cytosol | 2.3.1.180 | BN126_RS15110 or fabD [WP_007866804.1] | -
IHDCOATA: 14-methyl-pentadecanoyl-ACP[acyl-carrier-protein] transferase | 14-methyl-pentadecanoyl-ACP + CoA <-> acyl carrier protein + fa6coa,Iso-C16:0 CoA Isohexadecanoyl-CoA | cytosol | 2.3.1.180 | BN126_RS15110 or fabD [WP_007866804.1] | -
IHPDCOATA: 15-methyl-hexa-decanoyl-ACP[acyl-carrier-protein] transferase | 15-methyl-hexa-decanoyl-ACP + CoA <-> acyl carrier protein + fa11coa, Iso-C17:0 CoA Isoheptadecanoyl-CoA | cytosol | 2.3.1.180 | BN126_RS15110 or fabD [WP_007866804.1] | -
IPDCOATA: 13-methyl-tetra-decanoyl-ACP[acyl-carrier-protein] transferase | 13-methyl-tetra-decanoyl-ACP + CoA <-> acyl carrier protein + fa3coa,Iso-C15:0 CoA Isopentadecanoyl-CoA | cytosol | 2.3.1.180 | fabD [WP_007866804.1] or BN126_RS15110 | -
ITDCOATA: 12-methyl-tridecanoyl-ACP[acyl-carrier-protein] transferase | 12-methyl-tridecanoyl-ACP + CoA <-> acyl carrier protein + fa1coa,Iso-C14:0 CoA Isotetradecanoyl-CoA | cytosol | 2.3.1.180 | BN126_RS15110 or fabD [WP_007866804.1] | -
IVCOATA: 3-methylbutanoyl-CoA[acyl-carrier-protein] transferase | acyl carrier protein + Isovaleryl-CoA <-> 3-methylbutanoyl-ACP,isovaleryl-ACP + CoA | cytosol | 2.3.1.180 | fabD [WP_007866804.1] or BN126_RS15110 | -
PMTCOATA: hexadecanoyl-ACP[acyl-carrier-protein] transferase | CoA + Palmitoyl-ACP (n-C16:0ACP) <-> acyl carrier protein + Palmitoyl-CoA (n-C16:0CoA) | cytosol | 2.3.1.180 | BN126_RS15110 or fabD [WP_007866804.1] | -
STCOATA: stearyl-ACP[acyl-carrier-protein] transferase | CoA + Octadecanoyl-ACP (n-C18:0ACP) <-> acyl carrier protein + Stearoyl-CoA (n-C18:0CoA) | cytosol | 2.3.1.180 | fabD [WP_007866804.1] or BN126_RS15110 | -
TDCOATA: tetradecanoyl-ACP[acyl-carrier-protein] transferase | CoA + Myristoyl-ACP (n-C14:0ACP) <-> acyl carrier protein + Tetradecanoyl-CoA (n-C14:0CoA) | cytosol | 2.3.1.180 | fabD [WP_007866804.1] or BN126_RS15110 | -
ACOAAGPAT140: myristoyl-1-acylglycerol-3-phosphate O-acyltransferase | 1-tetradecanoyl-sn-glycerol 3-phosphate + Tetradecanoyl-CoA (n-C14:0CoA) -> CoA + 1,2-ditetradecanoyl-sn-glycerol 3-phosphate | cytosol | 2.3.1.51 | CsakCS931_RS19600 [WP_007895237.1] or BN126_RS08675 | -
DASYN140: CDP-diacylglycerol synthetase (n-C14:0) | CTP + H+ + 1,2-ditetradecanoyl-sn-glycerol 3-phosphate -> CDP-1,2-ditetradecanoylglycerol + Diphosphate | cytosol | 2.7.7.41 | BN126_RS07200 or cdsA [WP_004386133.1] | -
CDAPPA140: CDP-Diacylglycerol pyrophostatase (n-C14:0) | CDP-1,2-ditetradecanoylglycerol + H2O -> CMP + 2 H+ + 1,2-ditetradecanoyl-sn-glycerol 3-phosphate | cytosol | 3.6.1.26 | BN126_RS08565 | -
PGSA140: Phosphatidylglycerol synthase (n-C14:0) | CDP-1,2-ditetradecanoylglycerol + Glycerol 3-phosphate -> CMP + H+ + Phosphatidylglycerophosphate (ditetradecanoyl, n-C14:0) | cytosol | 2.7.8.5 | pgsA [WP_004387984.1] or BN126_RS02225 | -
PGPP140: phosphatidylglycerol phosphate phosphatase (n-C14:0) | H2O + Phosphatidylglycerophosphate (ditetradecanoyl, n-C14:0) -> Phosphatidylglycerol (ditetradecanoyl, n-C14:0) + phosphate | cytosol | 3.1.3.27 | pgpA [WP_004387751.1] or BN126_RS00775 | -
CLPNS140: myristoyl-cardiolipin synthase | 2 Phosphatidylglycerol (ditetradecanoyl, n-C14:0) <-> cardiolipin (tetratetradecanoyl, n-C14:0) + Glycerol | cytosol | 2.7.8.- | BN126_RS14075 or BN126_RS01100 | -
CLPNS160: palmitoyl-cardiolipin synthase | 2 Phosphatidylglycerol (dihexadecanoyl, n-C16:0) <-> cardiolipin (tetrahexadecanoyl, n-C16:0) + Glycerol | cytosol | 2.7.8.- | BN126_RS01100 or BN126_RS14075 | -
CLPNS180: stearoyl-cardiolipin synthase | 2 Phosphatidylglycerol (dioctadecanoyl, n-C18:0) <-> cardiolipin (tetraoctadecanoyl, n-C18:0) + Glycerol | cytosol | 2.7.8.- | BN126_RS01100 or BN126_RS14075 | -
CLPNSAI15: anteisopentadecanoyl-cardiolipin synthase | 2 Phosphatidylglycerol (12-methyl-tetradecanoyl, anteiso-C15) <-> cardiolipin (12-methyl-tetradecanoyl, anteiso-C15) + Glycerol | cytosol | 2.7.8.- | BN126_RS01100 or BN126_RS14075 | -
CLPNSAI17: anteisoheptadecanoyl-cardiolipin synthase | 2 Phosphatidylglycerol (14-methyl-hexadecanoyl, anteiso-C17) <-> cardiolipin (14-methyl-hexadecanoyl, anteiso-C17) + Glycerol | cytosol | 2.7.8.- | BN126_RS14075 or BN126_RS01100 | -
CLPNSI14: isotetradecanoyl-cardiolipin synthase | 2 Phosphatidylglycerol (12-methyltridecanoyl, iso-C14) <-> cardiolipin (12-methyl-tridecanoyl, iso-C14) + Glycerol | cytosol | 2.7.8.- | BN126_RS01100 or BN126_RS14075 | -
CLPNSI15: isopentadecanoyl-cardiolipin synthase | 2 Phosphatidylglycerol (13-methyltetradecanoyl, iso-C15) <-> cardiolipin (13-methyl-tetradecanoyl, iso-C15) + Glycerol | cytosol | 2.7.8.- | BN126_RS14075 or BN126_RS01100 | -
CLPNSI16: isohexadecanoyl-cardiolipin synthase | 2 Phosphatidylglycerol (14-methylpentadecanoyl, iso-C16) <-> cardiolipin (14-methyl-pentadecanoyl, iso-C16) + Glycerol | cytosol | 2.7.8.- | BN126_RS01100 or BN126_RS14075 | -
CLPNSI17: isoheptadecanoyl-cardiolipin synthase | 2 Phosphatidylglycerol (15-methyl-hexadecanoyl, iso-C17) <-> cardiolipin (15-methyl-hexadecanoyl, iso-C17) + Glycerol | cytosol | 2.7.8.- | BN126_RS01100 or BN126_RS14075 | -
GLYCDx: Glycerol dehydrogenase | Glycerol + NAD+ -> glycerone + H+ + NADH | cytosol | 1.1.1.6 | BN126_RS10420 or BN126_RS10420 | -
DHAK: dihydroxyacetone kinase | ATP + glycerone -> ADP + Dihydroxyacetone phosphate + H+ | cytosol | 2.7.1.29 | BN126_RS13220 | -
ALKP: Alkaline Phosphatase | Dihydroxyacetone phosphate + H2O -> glycerone + phosphate | cytosol | 3.1.3.1 | yejM [WP_007890786.1] or (yidA [WP_004385997.1] or CsakCS931_RS06555 [WP_004385861.1]) | -
G3PD1: Glycerol-3-Phosphate Dehydrogenase (NAD) | Glycerol 3-phosphate + NAD+ <-> Dihydroxyacetone phosphate + H+ + NADH | cytosol | 1.1.1.94 | BN126_RS08605 or BN126_RS08605 | -
GPOAT: Acyl-CoA:glycerone-phosphate O-acyltransferase | Acyl coenzyme A + Dihydroxyacetone phosphate <-> 1-acylglycerone 3-phosphate(2-) + CoA + H+ | cytosol | - | WP_007891570.1 or BN126_RS12735 | -
GLYK: Glycerol Kinase | ATP + Glycerol -> ADP + Glycerol 3-phosphate + H+ | cytosol | 2.7.1.30 | BN126_RS11605 or glpK [WP_007798050.1] | -
G3PAT120: glycerol-3-phosphate acyltransferase (C12:0) | Dodecanoyl-ACP (n-C12:0ACP) + Glycerol 3-phosphate -> 1-acyl-sn-glycerol 3-phosphate(2-) + acyl carrier protein | cytosol | 2.3.1.15 | plsY [WP_004385594.1] or (BN126_RS08775 and BN126_RS15100) | -
AGPAT120: 1-tetradecanoyl-sn-glycerol 3-phosphate O-acyltransferase (n-C12:0) | 1-acyl-sn-glycerol 3-phosphate(2-) + Dodecanoyl-ACP (n-C12:0ACP) -> acyl carrier protein + 1,2-didodecanoyl-sn-glycerol 3-phosphate | cytosol | 2.3.1.51 | BN126_RS08675 or CsakCS931_RS19600 [WP_007895237.1] | -
DASYN120: CDP-diacylglycerol synthetase (n-C12:0) | CTP + H+ + 1,2-didodecanoyl-sn-glycerol 3-phosphate -> CDP-1,2-didodecanoylglycerol + Diphosphate | cytosol | 2.7.7.41 | cdsA [WP_004386133.1] or BN126_RS07200 | -
CDAPPA120: CDP-Diacylglycerol pyrophostatase (n-C12:0) | CDP-1,2-didodecanoylglycerol + H2O -> CMP + 2 H+ + 1,2-didodecanoyl-sn-glycerol 3-phosphate | cytosol | 3.6.1.26 | BN126_RS08565 | -
PGSA120: Phosphatidylglycerol synthase (n-C12:0) | CDP-1,2-didodecanoylglycerol + Glycerol 3-phosphate -> CMP + H+ + Phosphatidylglycerophosphate (didodecanoyl, n-C12:0) | cytosol | 2.7.8.5 | pgsA [WP_004387984.1] or BN126_RS02225 | -
PGPP120: phosphatidylglycerol phosphate phosphatase (n-C14:0) | H2O + Phosphatidylglycerophosphate (didodecanoyl, n-C12:0) -> Phosphatidylglycerol (didodecanoyl, n-C12:0) + phosphate | cytosol | 3.1.3.27 | BN126_RS00775 or pgpA [WP_004387751.1] | -
PSSA120: Phosphatidylserine syntase (n-C12:0) | CDP-1,2-didodecanoylglycerol + L-serine -> CMP + H+ + phosphatidylserine (didodecanoyl, n-C12:0) | cytosol | 2.7.8.8 | BN126_RS06640 | -
PSD120: Phosphatidylserine decarboxylase (n-C12:0) | H+ + phosphatidylserine (didodecanoyl, n-C12:0) -> CO2 + phosphatidylethanolamine (didodecanoyl, n-C12:0) | cytosol | 4.1.1.65 | BN126_RS17435 | -
G3PAT140: glycerol-3-phosphate acyltransferase (C14:0) | Glycerol 3-phosphate + Myristoyl-ACP (n-C14:0ACP) -> 1-tetradecanoyl-sn-glycerol 3-phosphate + acyl carrier protein | cytosol | 2.3.1.15 | plsY [WP_004385594.1] or (BN126_RS08775 and BN126_RS15100) | -
AGPAT140: 1-tetradecanoyl-sn-glycerol 3-phosphate O-acyltransferase (n-C14:0) | 1-tetradecanoyl-sn-glycerol 3-phosphate + Myristoyl-ACP (n-C14:0ACP) -> acyl carrier protein + 1,2-ditetradecanoyl-sn-glycerol 3-phosphate | cytosol | 2.3.1.51 | CsakCS931_RS19600 [WP_007895237.1] or BN126_RS08675 | -
G3PAT141: glycerol-3-phosphate acyltransferase (C14:1) | Glycerol 3-phosphate + cis-tetradec-7-enoyl-[acyl-carrier protein] (n-C14:1) -> 1-tetradec-7-enoyl-sn-glycerol 3-phosphate + acyl carrier protein | cytosol | 2.3.1.15 | plsY [WP_004385594.1] or (BN126_RS08775 and BN126_RS15100) | -
AGPAT141: 1-tetradec-7-enoyl-sn-glycerol 3-phosphate O-acyltransferase (n-C14:1) | 1-tetradec-7-enoyl-sn-glycerol 3-phosphate + cis-tetradec-7-enoyl-[acyl-carrier protein] (n-C14:1) -> acyl carrier protein + 1,2-ditetradec-7-enoyl-sn-glycerol 3-phosphate | cytosol | 2.3.1.51 | CsakCS931_RS19600 [WP_007895237.1] or BN126_RS08675 | -
DASYN141: CDP-diacylglycerol synthetase (n-C14:1) | CTP + H+ + 1,2-ditetradec-7-enoyl-sn-glycerol 3-phosphate -> CDP-1,2-ditetradec-7-enoylglycerol + Diphosphate | cytosol | 2.7.7.41 | cdsA [WP_004386133.1] or BN126_RS07200 | -
CDAPPA141: CDP-Diacylglycerol pyrophostatase (n-C14:1) | CDP-1,2-ditetradec-7-enoylglycerol + H2O -> CMP + 2 H+ + 1,2-ditetradec-7-enoyl-sn-glycerol 3-phosphate | cytosol | 3.6.1.26 | BN126_RS08565 | -
PGSA141: Phosphatidylglycerol synthase (n-C14:1) | CDP-1,2-ditetradec-7-enoylglycerol + Glycerol 3-phosphate -> CMP + H+ + Phosphatidylglycerophosphate (ditetradec-7-enoyl, n-C14:1) | cytosol | 2.7.8.5 | pgsA [WP_004387984.1] or BN126_RS02225 | -
PGPP141: phosphatidylglycerol phosphate phosphatase (n-C14:1) | H2O + Phosphatidylglycerophosphate (ditetradec-7-enoyl, n-C14:1) -> Phosphatidylglycerol (ditetradec-7-enoyl, n-C14:1) + phosphate | cytosol | 3.1.3.27 | BN126_RS00775 or pgpA [WP_004387751.1] | -
PSSA141: Phosphatidylserine syntase (n-C14:1) | CDP-1,2-ditetradec-7-enoylglycerol + L-serine -> CMP + H+ + phosphatidylserine (ditetradec-7-enoyl, n-C14:1) | cytosol | 2.7.8.8 | BN126_RS06640 | -
PSD141: Phosphatidylserine decarboxylase (n-C14:1) | H+ + phosphatidylserine (ditetradec-7-enoyl, n-C14:1) -> CO2 + phosphatidylethanolamine (ditetradec-7-enoyl, n-C14:1) | cytosol | 4.1.1.65 | BN126_RS17435 | -
G3PAT160: glycerol-3-phosphate acyltransferase (C16:0) | Glycerol 3-phosphate + Palmitoyl-ACP (n-C16:0ACP) -> 1-hexadecanoyl-sn-glycerol 3-phosphate + acyl carrier protein | cytosol | 2.3.1.15 | plsY [WP_004385594.1] or (BN126_RS15100 and BN126_RS08775) | -
ACOAAGPAT160: palmitoyl-1-acylglycerol-3-phosphate O-acyltransferase | 1-hexadecanoyl-sn-glycerol 3-phosphate + Palmitoyl-CoA (n-C16:0CoA) -> CoA + 1,2-dihexadecanoyl-sn-glycerol 3-phosphate | cytosol | 2.3.1.51 | BN126_RS08675 or CsakCS931_RS19600 [WP_007895237.1] | -
DASYN160: CDP-diacylglycerol synthetase (n-C16:0) | CTP + H+ + 1,2-dihexadecanoyl-sn-glycerol 3-phosphate -> CDP-1,2-dihexadecanoylglycerol + Diphosphate | cytosol | 2.7.7.41 | cdsA [WP_004386133.1] or BN126_RS07200 | -
CDAPPA160: CDP-Diacylglycerol pyrophostatase (n-C16:0) | CDP-1,2-dihexadecanoylglycerol + H2O -> CMP + 2 H+ + 1,2-dihexadecanoyl-sn-glycerol 3-phosphate | cytosol | 3.6.1.26 | BN126_RS08565 | -
PGSA160: Phosphatidylglycerol synthase (n-C16:0) | CDP-1,2-dihexadecanoylglycerol + Glycerol 3-phosphate -> CMP + H+ + Phosphatidylglycerophosphate (dihexadecanoyl, n-C16:0) | cytosol | 2.7.8.5 | BN126_RS02225 or pgsA [WP_004387984.1] | -
PGPP160: phosphatidylglycerol phosphate phosphatase (n-C16:0) | H2O + Phosphatidylglycerophosphate (dihexadecanoyl, n-C16:0) -> Phosphatidylglycerol (dihexadecanoyl, n-C16:0) + phosphate | cytosol | 3.1.3.27 | BN126_RS00775 or pgpA [WP_004387751.1] | -
PSSA160: Phosphatidylserine syntase (n-C16:0) | CDP-1,2-dihexadecanoylglycerol + L-serine -> CMP + H+ + phosphatidylserine (dihexadecanoyl, n-C16:0) | cytosol | 2.7.8.8 | BN126_RS06640 | -
PSD160: Phosphatidylserine decarboxylase (n-C16:0) | H+ + phosphatidylserine (dihexadecanoyl, n-C16:0) -> CO2 + phosphatidylethanolamine (dihexadecanoyl, n-C16:0) | cytosol | 4.1.1.65 | BN126_RS17435 | -
AGPAT160: 1-hexadecanoyl-sn-glycerol 3-phosphate O-acyltransferase (n-C16:0) | 1-hexadecanoyl-sn-glycerol 3-phosphate + Palmitoyl-ACP (n-C16:0ACP) -> acyl carrier protein + 1,2-dihexadecanoyl-sn-glycerol 3-phosphate | cytosol | 2.3.1.51 | CsakCS931_RS19600 [WP_007895237.1] or BN126_RS08675 | -
G3PAT161: glycerol-3-phosphate acyltransferase (C16:1) | Glycerol 3-phosphate + cis-hexadec-9-enoyl-[acyl-carrier protein] (n-C16:1) -> 1-hexadec-9-enoyl-sn-glycerol 3-phosphate + acyl carrier protein | cytosol | 2.3.1.15 | plsY [WP_004385594.1] or (BN126_RS08775 and BN126_RS15100) | -
AGPAT161: 1-hexadec-7-enoyl-sn-glycerol 3-phosphate O-acyltransferase (n-C16:1) | 1-hexadec-9-enoyl-sn-glycerol 3-phosphate + cis-hexadec-9-enoyl-[acyl-carrier protein] (n-C16:1) -> acyl carrier protein + 1,2-dihexadec-9-enoyl-sn-glycerol 3-phosphate | cytosol | 2.3.1.51 | BN126_RS08675 or CsakCS931_RS19600 [WP_007895237.1] | -
DASYN161: CDP-diacylglycerol synthetase (n-C16:1) | CTP + H+ + 1,2-dihexadec-9-enoyl-sn-glycerol 3-phosphate -> CDP-1,2-dihexadec-9-enoylglycerol + Diphosphate | cytosol | 2.7.7.41 | cdsA [WP_004386133.1] or BN126_RS07200 | -
CDAPPA161: CDP-Diacylglycerol pyrophostatase (n-C16:1) | CDP-1,2-dihexadec-9-enoylglycerol + H2O -> CMP + 2 H+ + 1,2-dihexadec-9-enoyl-sn-glycerol 3-phosphate | cytosol | 3.6.1.26 | BN126_RS08565 | -
PGSA161: Phosphatidylglycerol synthase (n-C16:1) | CDP-1,2-dihexadec-9-enoylglycerol + Glycerol 3-phosphate -> CMP + H+ + Phosphatidylglycerophosphate (dihexadec-9-enoyl, n-C16:1) | cytosol | 2.7.8.5 | pgsA [WP_004387984.1] or BN126_RS02225 | -
PGPP161: phosphatidylglycerol phosphate phosphatase (n-C16:1) | H2O + Phosphatidylglycerophosphate (dihexadec-9-enoyl, n-C16:1) -> Phosphatidylglycerol (dihexadec-9-enoyl, n-C16:1) + phosphate | cytosol | 3.1.3.27 | pgpA [WP_004387751.1] or BN126_RS00775 | -
PSSA161: Phosphatidylserine syntase (n-C16:1) | CDP-1,2-dihexadec-9-enoylglycerol + L-serine -> CMP + H+ + phosphatidylserine (dihexadec-9-enoyl, n-C16:1) | cytosol | 2.7.8.8 | BN126_RS06640 | -
PSD161: Phosphatidylserine decarboxylase (n-C16:1) | H+ + phosphatidylserine (dihexadec-9-enoyl, n-C16:1) -> CO2 + phosphatidylethanolamine (dihexadec-9enoyl, n-C16:1) | cytosol | 4.1.1.65 | BN126_RS17435 | -
G3PAT180: glycerol-3-phosphate acyltransferase (C18:0) | Glycerol 3-phosphate + Octadecanoyl-ACP (n-C18:0ACP) -> 1-octadecanoyl-sn-glycerol 3-phosphate + acyl carrier protein | cytosol | 2.3.1.15 | plsY [WP_004385594.1] or (BN126_RS08775 and BN126_RS15100) | -
ACOAAGPAT180: stearoyl-1-acylglycerol-3-phosphate O-acyltransferase | 1-octadecanoyl-sn-glycerol 3-phosphate + Stearoyl-CoA (n-C18:0CoA) -> CoA + 1,2-dioctadecanoyl-sn-glycerol 3-phosphate | cytosol | 2.3.1.51 | BN126_RS08675 or CsakCS931_RS19600 [WP_007895237.1] | -
DASYN180: CDP-diacylglycerol synthetase (n-C18:0) | CTP + H+ + 1,2-dioctadecanoyl-sn-glycerol 3-phosphate -> CDP-1,2-dioctadecanoylglycerol + Diphosphate | cytosol | 2.7.7.41 | BN126_RS07200 or cdsA [WP_004386133.1] | -
CDAPPA180: CDP-Diacylglycerol pyrophostatase (n-C18:0) | CDP-1,2-dioctadecanoylglycerol + H2O -> CMP + 2 H+ + 1,2-dioctadecanoyl-sn-glycerol 3-phosphate | cytosol | 3.6.1.26 | BN126_RS08565 | -
PGSA180: Phosphatidylglycerol synthase (n-C18:0) | CDP-1,2-dioctadecanoylglycerol + Glycerol 3-phosphate -> CMP + H+ + Phosphatidylglycerophosphate (dioctadecanoyl, n-C18:0) | cytosol | 2.7.8.5 | pgsA [WP_004387984.1] or BN126_RS02225 | -
PGPP180: phosphatidylglycerol phosphate phosphatase (n-C18:0) | H2O + Phosphatidylglycerophosphate (dioctadecanoyl, n-C18:0) -> Phosphatidylglycerol (dioctadecanoyl, n-C18:0) + phosphate | cytosol | 3.1.3.27 | BN126_RS00775 or pgpA [WP_004387751.1] | -
PSSA180: Phosphatidylserine syntase (n-C18:0) | CDP-1,2-dioctadecanoylglycerol + L-serine -> CMP + H+ + phosphatidylserine (dioctadecanoyl, n-C18:0) | cytosol | 2.7.8.8 | BN126_RS06640 | -
PSD180: Phosphatidylserine decarboxylase (n-C18:0) | H+ + phosphatidylserine (dioctadecanoyl, n-C18:0) -> CO2 + phosphatidylethanolamine (dioctadecanoyl, n-C18:0) | cytosol | 4.1.1.65 | BN126_RS17435 | -
AGPAT180: 1-octadecanoyl-sn-glycerol 3-phosphate O-acyltransferase (n-C18:0) | 1-octadecanoyl-sn-glycerol 3-phosphate + Octadecanoyl-ACP (n-C18:0ACP) -> acyl carrier protein + 1,2-dioctadecanoyl-sn-glycerol 3-phosphate | cytosol | 2.3.1.51 | CsakCS931_RS19600 [WP_007895237.1] or BN126_RS08675 | -
G3PAT181: glycerol-3-phosphate acyltransferase (C18:1) | Glycerol 3-phosphate + cis-octadec-11-enoyl-[acyl-carrier protein] (n-C18:1) -> 1-octadec-11-enoyl-sn-glycerol 3-phosphate + acyl carrier protein | cytosol | 2.3.1.15 | plsY [WP_004385594.1] or (BN126_RS15100 and BN126_RS08775) | -
AGPAT181: 1-octadec-7-enoyl-sn-glycerol 3-phosphate O-acyltransferase (n-C18:1) | 1-octadec-11-enoyl-sn-glycerol 3-phosphate + cis-octadec-11-enoyl-[acyl-carrier protein] (n-C18:1) -> acyl carrier protein + 1,2-dioctadec-11-enoyl-sn-glycerol 3-phosphate | cytosol | 2.3.1.51 | BN126_RS08675 or CsakCS931_RS19600 [WP_007895237.1] | -
DASYN181: CDP-diacylglycerol synthetase (n-C18:1) | CTP + H+ + 1,2-dioctadec-11-enoyl-sn-glycerol 3-phosphate -> CDP-1,2-dioctadec-11-enoylglycerol + Diphosphate | cytosol | 2.7.7.41 | BN126_RS07200 or cdsA [WP_004386133.1] | -
CDAPPA181: CDP-Diacylglycerol pyrophostatase (n-C18:1) | CDP-1,2-dioctadec-11-enoylglycerol + H2O -> CMP + 2 H+ + 1,2-dioctadec-11-enoyl-sn-glycerol 3-phosphate | cytosol | 3.6.1.26 | BN126_RS08565 | -
PGSA181: Phosphatidylglycerol synthase (n-C18:1) | CDP-1,2-dioctadec-11-enoylglycerol + Glycerol 3-phosphate -> CMP + H+ + Phosphatidylglycerophosphate (dioctadec-11-enoyl, n-C18:1) | cytosol | 2.7.8.5 | pgsA [WP_004387984.1] or BN126_RS02225 | -
PGPP181: phosphatidylglycerol phosphate phosphatase (n-C18:1) | H2O + Phosphatidylglycerophosphate (dioctadec-11-enoyl, n-C18:1) -> Phosphatidylglycerol (dioctadec-11-enoyl, n-C18:1) + phosphate | cytosol | 3.1.3.27 | pgpA [WP_004387751.1] or BN126_RS00775 | -
PSSA181: Phosphatidylserine syntase (n-C18:1) | CDP-1,2-dioctadec-11-enoylglycerol + L-serine -> CMP + H+ + phosphatidylserine (dioctadec-11-enoyl, n-C18:1) | cytosol | 2.7.8.8 | BN126_RS06640 | -
PSD181: Phosphatidylserine decarboxylase (n-C18:1) | H+ + phosphatidylserine (dioctadec-11-enoyl, n-C18:1) -> CO2 + phosphatidylethanolamine (dioctadec-11-enoyl, n-C18:1) | cytosol | 4.1.1.65 | BN126_RS17435 | -
G3PATAI15: anteisopentadecanoyl-glycerol-3-phosphate O-acyltransferase | fa4coa,Anteiso-C15:0 CoA Anteisopentadecanoyl-CoA + Glycerol 3-phosphate + H+ -> 1-anteisopentadecanoyl-sn-glycerol 3-phosphate (12-methyl-tetradecanoyl, anteiso-C15) + CoA | cytosol | 2.3.1.15 | plsY [WP_004385594.1] or (BN126_RS08775 and BN126_RS15100) | -